A KEGG organism pathway
Organism: Halomonas sp. SH5A2 (Prokaryotes > Bacteria > other Gammaproteobacteria > Halomonas)
Genes are placed on KEGG's reference pathway by orthology. The organism may not use every step.

[Reaction sequence 1]
1. L-Aspartate => Iminoaspartate. L-Aspartate + Oxygen <=> Iminoaspartate + Hydrogen peroxide (R00481, EC 1.4.3.16). Catalysed by L-aspartate oxidase: nadB (HXW73_11290).
2. Iminoaspartate => Quinolinate. Quinolinate + 2 H2O + Orthophosphate <=> Iminoaspartate + Glycerone phosphate (R04292, EC 2.5.1.72). Catalysed by quinolinate synthase: nadA (HXW73_14380).
3. Quinolinate => Nicotinate D-ribonucleotide. Nicotinate D-ribonucleotide + Diphosphate + CO2 <=> Quinolinate + 5-Phospho-alpha-D-ribose 1-diphosphate (R03348, EC 2.4.2.19). Catalysed by nicotinate-nucleotide pyrophosphorylase (carboxylating): HXW73_14330.
4. Nicotinate D-ribonucleotide <=> Deamino-NAD+. ATP + Nicotinate D-ribonucleotide <=> Diphosphate + Deamino-NAD+ (R03005, EC 2.7.7.1, 2.7.7.18). Catalysed by nicotinate-nucleotide adenylyltransferase: nadD (HXW73_10200); bifunctional NMN adenylyltransferase/nudix hydrolase: HXW73_08640.
5. Deamino-NAD+ => NAD+. ATP + Deamino-NAD+ + L-Glutamine + H2O <=> AMP + Diphosphate + NAD+ + L-Glutamate (R00257, EC 6.3.5.1). Catalysed by NAD+ synthase (glutamine-hydrolysing): HXW73_14930.

[Further reactions]
  Succinate semialdehyde => Succinate. Succinate semialdehyde + NAD+ + H2O <=> Succinate + NADH + H+ (R00713, EC 1.2.1.16). Catalysed by succinate-semialdehyde dehydrogenase / glutarate-semialdehyde dehydrogenase: HXW73_15865, HXW73_04035, HXW73_07395, HXW73_08000.
  Succinate semialdehyde => Succinate. Succinate semialdehyde + NADP+ + H2O <=> Succinate + NADPH + H+ (R00714, EC 1.2.1.16, 1.2.1.79). Catalysed by succinate-semialdehyde dehydrogenase / glutarate-semialdehyde dehydrogenase: HXW73_15865, HXW73_04035, HXW73_07395, HXW73_08000.
  Nicotinate D-ribonucleotide <=> Nicotinate. Nicotinate D-ribonucleotide + Diphosphate + ADP + Orthophosphate <=> Nicotinate + 5-Phospho-alpha-D-ribose 1-diphosphate + ATP + H2O + H+ (R01724, EC 6.3.4.21). Catalysed by nicotinate phosphoribosyltransferase: HXW73_13920.
  Nicotinate D-ribonucleotide => Nicotinate D-ribonucleoside. Nicotinate D-ribonucleotide + H2O <=> Nicotinate D-ribonucleoside + Orthophosphate (R03346, EC 3.1.3.5). Catalysed by 5'/3'-nucleotidase: surE (HXW73_13470).
  Nicotinate D-ribonucleoside <=> Nicotinate. Nicotinate D-ribonucleoside + Orthophosphate <=> Nicotinate + alpha-D-Ribose 1-phosphate + H+ (R02295, EC 2.4.2.1). Catalysed by purine-nucleoside phosphorylase: deoD (HXW73_12605).
  Deamino-NAD+ => Nicotinate D-ribonucleotide. Deamino-NAD+ + H2O <=> AMP + Nicotinate D-ribonucleotide (R03004, EC 3.6.1.22, 3.6.1.9). Catalysed by NAD+ diphosphatase: nudC (HXW73_09155); nucleoside triphosphate diphosphatase: mazG (HXW73_07155).
  Nicotinamide => Nicotinate. Nicotinamide + H2O <=> Nicotinate + Ammonia (R01268, EC 3.5.1.19). Catalysed by nicotinamidase/pyrazinamidase: HXW73_13915.
  NAD+ => Nicotinamide D-ribonucleotide. NAD+ + H2O <=> AMP + Nicotinamide D-ribonucleotide (R00103, EC 3.6.1.22, 3.6.1.9). Catalysed by NAD+ diphosphatase: nudC; nucleoside triphosphate diphosphatase: mazG.
  Nicotinamide D-ribonucleotide <=> NAD+. ATP + Nicotinamide D-ribonucleotide <=> Diphosphate + NAD+ (R00137, EC 2.7.7.1, 2.7.7.18). Catalysed by nicotinate-nucleotide adenylyltransferase: nadD; bifunctional NMN adenylyltransferase/nudix hydrolase: HXW73_08640.
  NAD+ => NADP+. ATP + NAD+ <=> ADP + NADP+ (R00104, EC 2.7.1.23). Catalysed by NAD+ kinase: HXW73_10785.
  NAD+ => Nicotinamide. NAD+ + Histone N6-acetyl-L-lysine + H2O <=> Nicotinamide + Histone-L-lysine + O-Acetyl-ADP-ribose + H+ (R10633, EC 2.3.1.286). Catalysed by NAD-dependent protein deacetylase/lipoamidase: HXW73_02915.
  NAD+ => Nicotinamide. NAD+ + Protein N6-acetyl-L-lysine + H2O <=> Nicotinamide + Protein lysine + O-Acetyl-ADP-ribose + H+ (R10634, EC 2.3.1.286). Catalysed by NAD-dependent protein deacetylase/lipoamidase: HXW73_02915.
  NAD+ <=> NADP+. NADPH + NAD+ + H+ <=> NADP+ + NADH + H+ (R13176, EC 7.1.1.1). Catalysed by proton-translocating NAD(P)+ transhydrogenase subunit alpha: HXW73_16100; proton-translocating NAD(P)+ transhydrogenase subunit beta: HXW73_16095.
  Nicotinamide D-ribonucleotide => Nicotinate D-ribonucleotide. Nicotinamide D-ribonucleotide + H2O <=> Nicotinate D-ribonucleotide + Ammonia (R02322, EC 3.5.1.42). Catalysed by nicotinamide-nucleotide amidase: HXW73_03600.
  Nicotinamide D-ribonucleotide => Nicotinamide-beta-riboside. Nicotinamide D-ribonucleotide + H2O <=> Nicotinamide-beta-riboside + Orthophosphate (R02323, EC 3.1.3.5). Catalysed by 5'/3'-nucleotidase: surE.
  Nicotinamide-beta-riboside <=> Nicotinamide. Nicotinamide-beta-riboside + Orthophosphate <=> Nicotinamide + alpha-D-Ribose 1-phosphate (R02294, EC 2.4.2.1). Catalysed by purine-nucleoside phosphorylase: deoD.

Name of this pathway: Nicotinate and nicotinamide metabolism - Halomonas sp. SH5A2
KEGG pathway hash00760
Class: Metabolism > Metabolism of cofactors and vitamins

[Modules complete in this genome]
  NAD biosynthesis, aspartate => quinolinate => NAD (M00115)
